Nitrogen cycle - Thiothrix subterranea
KEGG pathway tsb01310
Organism: Thiothrix subterranea (Prokaryotes > Bacteria > other Gammaproteobacteria > Thiothrix)
Derived from the reference map by orthology, which does not show that the pathway is active here.
Class: Pathway map

This map is essentially the same as map00910 Nitrogen metabolism, but an emphasis here is how chemical compounds are transformed as a biogeochemical cycle and how different microorganisms are involved in specific transformation processes represented by KEGG module M numbers. They include: nitrogen fixation of converting atmospheric nitrogen to ammonia by diazotrophs, such as Rhizobium and Klebsiella, nitrification or oxidation of ammonia to nitrite and nitrate by denitrifying bacteria, such as Nitrosospira, denitrification or reduction of nitrate ultimately to molecular nitrogen by denitrifying bacteria, such as Pseudomonas, dissimilatory nitrate reduction from nitrate to ammonia by many bacteria including Enterobacteria, and annamox or anaerobic ammonium oxidation for conversion of nitrite and ammonium ion directly to molecular nitrogen by certain Planctomycetota. In the nitrogen cycle, eukaryotes are involved only in the energy-consuming assimilatory nitrate reduction. More details of organism groups responsible for each transformation step can be viewed from Taxonomy mapping.

## Assimilatory nitrate reduction, nitrate => ammonia (module M00531, complete in this genome)
1) Nitrate => Nitrite. Nitrite + Acceptor + H2O <=> Nitrate + Reduced acceptor (R00798, EC 1.7.99.-). Catalysed by nitrate reductase / nitrite oxidoreductase, alpha subunit: HMY34_17060; nitrate reductase / nitrite oxidoreductase, beta subunit: narH (HMY34_17065); assimilatory nitrate reductase catalytic subunit: HMY34_06020; nitrate reductase gamma subunit: narI (HMY34_17075).
2) Nitrite => Ammonia. Ammonia + 3 NAD+ + 2 H2O <=> Nitrite + 3 NADH + 3 H+ (R00787, EC 1.7.1.4). Catalysed by nitrite reductase [NAD(P)H] small subunit: nirD (HMY34_06025); nitrite reductase [NAD(P)H] large subunit: HMY34_06030. Alternatively: Ammonia + 3 NADP+ + 2 H2O <=> Nitrite + 3 NADPH + 3 H+ (R00789, EC 1.7.1.4). Catalysed by nitrite reductase [NAD(P)H] small subunit: nirD; nitrite reductase [NAD(P)H] large subunit: HMY34_06030.

## Further reactions
Nitrogen => Ammonia. 16 ATP + Nitrogen + 8 Reduced ferredoxin + 8 H+ + 16 H2O <=> 16 Orthophosphate + 16 ADP + 8 Oxidized ferredoxin + 2 Ammonia + Hydrogen (R05185, EC 1.18.6.1). Catalysed by nitrogenase molybdenum-iron protein alpha chain: nifD (HMY34_13370); nitrogenase iron protein NifH: nifH (HMY34_13375); nitrogenase molybdenum-iron protein beta chain: nifK (HMY34_13365).
Nitrate => Nitrite. Nitrate + Hydroquinone <=> Nitrite + Quinone + H2O (R09497, EC 1.7.5.1). Catalysed by nitrate reductase / nitrite oxidoreductase, alpha subunit: HMY34_17060; nitrate reductase / nitrite oxidoreductase, beta subunit: narH; nitrate reductase gamma subunit: narI.

## Modules complete in this genome
Assimilatory nitrate reduction, nitrate => ammonia (M00531)
Nitrogen fixation, nitrogen => ammonia (M00175)
